AGORA2 Blautia torques ERR2230088: Histidine metabolism
Organism: Blautia torques ERR2230088
10 reactions and 10 genes.

- ATP + 5-Phospho-alpha-D-ribose 1-diphosphate => Diphosphate + 1-(5-Phosphoribosyl)-ATP in the cytosol. ATP phosphoribosyltransferase (EC 2.4.2.17), encoded by ERR2230088.contigs.RAST.CDS.1267 or (ERR2230088.contigs.RAST.CDS.1268 and unknown gene).
- H2O + 1-(5-Phosphoribosyl)-ATP => H+ + Diphosphate + 1-(5-Phosphoribosyl)-AMP in the cytosol. phosphoribosyl-ATP pyrophosphatase (EC 3.6.1.31), encoded by ERR2230088.contigs.RAST.CDS.1264 and ERR2230088.contigs.RAST.CDS.1264.
- H2O + 1-(5-Phosphoribosyl)-AMP => 1-(5-Phosphoribosyl)-5-[(5-phosphoribosylamino)methylideneamino]imidazole-4-carboxamide in the cytosol. phosphoribosyl-AMP cyclohydrolase (EC 3.5.4.19), encoded by ERR2230088.contigs.RAST.CDS.1264 and ERR2230088.contigs.RAST.CDS.1264.
- 1-(5-Phosphoribosyl)-5-[(5-phosphoribosylamino)methylideneamino]imidazole-4-carboxamide <=> 5-[(5-phospho-1-deoxyribulos-1-ylamino)methylideneamino]-1-(5-phosphoribosyl)imidazole-4-carboxamide in the cytosol. 1-(5-phosphoribosyl)-5-[(5-phosphoribosylamino)methylideneamino)imidazole-4-carboxamide isomerase (EC 5.3.1.16), encoded by ERR2230088.contigs.RAST.CDS.1264 or ERR2230088.contigs.RAST.CDS.1377.
- L-glutamine + 5-[(5-phospho-1-deoxyribulos-1-ylamino)methylideneamino]-1-(5-phosphoribosyl)imidazole-4-carboxamide => 5-Amino-1-(5-Phospho-D-ribosyl)imidazole-4-carboxamide + D-erythro-1-(Imidazol-4-yl)glycerol 3-phosphate + L-glutamate + H+ in the cytosol. Imidazole-glycerol-3-phosphate synthase (EC 2.4.2.-), encoded by ERR2230088.contigs.RAST.CDS.2210 and ERR2230088.contigs.RAST.CDS.2211.
- D-erythro-1-(Imidazol-4-yl)glycerol 3-phosphate => H2O + 3-(Imidazol-4-yl)-2-oxopropyl phosphate in the cytosol. imidazoleglycerol-phosphate dehydratase (EC 4.2.1.19), encoded by ERR2230088.contigs.RAST.CDS.1265.
- 2-Oxoglutarate + L-Histidinol phosphate <=> L-glutamate + 3-(Imidazol-4-yl)-2-oxopropyl phosphate in the cytosol. Histidinol-phosphate aminotransferase (EC 2.6.1.9), encoded by ERR2230088.contigs.RAST.CDS.2417 and unknown gene.
- H2O + L-Histidinol phosphate => L-Histidinol + phosphate in the cytosol. histidinol-phosphatase (EC 3.1.3.15), encoded by ERR2230088.contigs.RAST.CDS.1796.
- L-Histidinol + NAD+ <=> H+ + L-Histidinal + NADH in the cytosol. L-histidinol:NAD+ oxidoreductase, encoded by ERR2230088.contigs.RAST.CDS.1266.
- H2O + L-Histidinal + NAD+ => 2 H+ + L-histidine + NADH in the cytosol. L-histidinal:NAD+ oxidoreductase, encoded by ERR2230088.contigs.RAST.CDS.1266.

Genes: ERR2230088.contigs.RAST.CDS.1267, ERR2230088.contigs.RAST.CDS.1268, ERR2230088.contigs.RAST.CDS.1266, ERR2230088.contigs.RAST.CDS.1796, ERR2230088.contigs.RAST.CDS.2417, ERR2230088.contigs.RAST.CDS.2210, ERR2230088.contigs.RAST.CDS.2211, ERR2230088.contigs.RAST.CDS.1265, ERR2230088.contigs.RAST.CDS.1264, ERR2230088.contigs.RAST.CDS.1377